Sulfoquinovose metabolism - Salmonella enterica subsp. enterica serovar Typhimurium ST4/74
KEGG pathway seb00566
Organism: Salmonella enterica subsp. enterica serovar Typhimurium ST4/74 (Prokaryotes > Bacteria > Enterobacteria > Salmonella)
Derived from the reference map by orthology, which does not show that the pathway is active here.

## Sulfoquinovose degradation, sulfoglycolytic Embden-Meyerhof pathway, beta-sulfoquinovose => (S)-DHPS (module M01049, complete in this genome)
1) 6-Sulfo-beta-D-quinovose <=> 6-Deoxy-6-sulfo-D-fructose (R10765, EC 5.3.1.31). Catalysed by sulfoquinovose isomerase: yihS (STM474_4198).
2) 6-Deoxy-6-sulfo-D-fructose => 6-Deoxy-6-sulfo-D-fructose 1-phosphate. ATP + 6-Deoxy-6-sulfo-D-fructose <=> ADP + 6-Deoxy-6-sulfo-D-fructose 1-phosphate (R10970, EC 2.7.1.184). Catalysed by sulfofructose kinase: yihV (STM474_4201).
3) 6-Deoxy-6-sulfo-D-fructose 1-phosphate => (2S)-3-Sulfolactaldehyde. 6-Deoxy-6-sulfo-D-fructose 1-phosphate <=> Glycerone phosphate + (2S)-3-Sulfolactaldehyde (R10760, EC 4.1.2.57). Catalysed by sulfofructosephosphate aldolase: yihT (STM474_4199).
4) (2S)-3-Sulfolactaldehyde => (2S)-2,3-Dihydroxypropane-1-sulfonate. (2S)-2,3-Dihydroxypropane-1-sulfonate + NAD+ <=> (2S)-3-Sulfolactaldehyde + NADH + H+ (R10719, EC 1.1.1.373). Catalysed by 4-hydroxybutyrate dehydrogenase / sulfolactaldehyde 3-reductase: yihU (STM474_4200).

## Further reactions
  (2R)-3-Sulfolactate <=> 3-Sulfopyruvate. (2R)-3-Sulfolactate + NAD+ <=> 3-Sulfopyruvate + NADH + H+ (R07136, EC 1.1.1.37). Catalysed by malate dehydrogenase: mdh (STM474_3519).

## Other genes on the map
  yihQ (STM474_4196): alpha-glucosidase [K15922; EC 3.2.1.199]
  yihR (STM474_4197): putative aldose-1-epimerase [K28636; EC 5.1.3.43]

## Modules complete in this genome
  Sulfoquinovose degradation, sulfoglycolytic Embden-Meyerhof pathway, beta-sulfoquinovose => (S)-DHPS (M01049)
